One subsystem of 46503.0 (lanl/friendlyNets), a genome-scale metabolic model of Parabacteroides merdae: 14 reactions and 15 genes.
The model file names no subsystems; reactions are grouped by the subsystem or pathway that their identifiers have in BiGG, VMH, KEGG or MetaCyc, so a group may be only a fragment of its pathway.

1. chorismate:L-glutamine aminotransferase, EC 2.6.1.85
   L-Glutamine + Chorismate <-> L-Glutamate + ADC  (cytosol)
   Genes: QUT47919.1 or QUT47649.1

2. 7,8-dihydropteroate:L-glutamate ligase (ADP-forming), EC 6.3.2.12, 6.3.2.17
   ATP + L-Glutamate + Dihydropteroate -> ADP + Phosphate + H+ + Dihydrofolate  (cytosol)
   Genes: QUT48105.1 and QUT48105.1

3. Tetrahydrofolate:L-glutamate gamma-ligase (ADP-forming), EC 6.3.2.17
   ATP + L-Glutamate + Tetrahydrofolate -> THF-L-glutamate + ADP + Phosphate + H+  (cytosol)
   Genes: QUT48105.1

4. 4-amino-4-deoxychorismate pyruvate-lyase, EC 4.1.3.38
   ADC -> Pyruvate + H+ + ABEE  (cytosol)
   Genes: QUT47920.1

5. 2-amino-4-hydroxy-6-hydroxymethyl-7,8-dihydropteridine-diphosphate:4-aminobenzoate 2-amino-4-hydroxydihydropteridine-6-methenyltransferase, EC 2.5.1.15
   ABEE + 2-Amino-4-hydroxy-6-hydroxymethyl-7-8-dihydropteridinediphosphate -> PPi + H+ + Dihydropteroate  (cytosol)
   Genes: QUT50424.1 or QUT50651.1 or QUT47633.1

6. 2-amino-4-hydroxy-6-hydroxymethyl-7,8-dihydropteridine:4-aminobenzoate 2-amino-4-hydroxydihydropteridine-6-methenyltransferase, EC 2.5.1.15
   ABEE + 6-hydroxymethyl dihydropterin <-> H2O + Dihydropteroate  (cytosol)
   Genes: QUT50424.1 or QUT50651.1 or QUT47633.1

7. GTP 8,9-hydrolase, EC 3.5.4.16
   H2O + GTP -> Formamidopyrimidine nucleoside triphosphate  (cytosol)
   Genes: QUT49812.1

8. formamidopyrimidine nucleoside triphosphate amidohydrolase, EC 3.5.4.16
   Formamidopyrimidine nucleoside triphosphate + H2O <-> 2,5-Diaminopyrimidine nucleoside triphosphate + Formate + H+  (cytosol)
   Genes: QUT49812.1

9. 2,5-Diaminopyrimidine nucleoside triphosphate mutase, EC 3.5.4.16
   2,5-Diaminopyrimidine nucleoside triphosphate <-> 2,5-Diamino-6-(5'-triphosphoryl-3',4'-trihydroxy-2'-oxopentyl)- amino-4-oxopyrimidine  (cytosol)
   Genes: QUT49812.1

10. 2-Amino-4-hydroxy-6-(erythro-1,2,3-trihydroxypropyl) dihydropteridine triphosphate hydrolase, EC 3.5.4.16
   2,5-Diamino-6-(5'-triphosphoryl-3',4'-trihydroxy-2'-oxopentyl)- amino-4-oxopyrimidine -> 7,8-Dihydroneopterin 3'-triphosphate + H2O  (cytosol)
   Genes: QUT49812.1 or QUT47693.1

11. 2-Amino-4-hydroxy-6-(erythro-1,2,3-trihydroxypropyl) dihydropteridine triphosphate phosphohydrolase (alkaline optimum), EC 3.1.3.1
   3 H2O + 7,8-Dihydroneopterin 3'-triphosphate -> 3 Phosphate + 3 H+ + Dihydroneopterin  (cytosol)
   Genes: QUT50290.1 or QUT47963.1 or QUT51389.1 or QUT50291.1

12. 2-amino-4-hydroxy-6-(D-erythro-1,2,3-trihydroxypropyl)-7,8-dihydropteridine glycolaldehyde-lyase, EC 4.1.2.25
   Dihydroneopterin <-> Glycolaldehyde + 6-hydroxymethyl dihydropterin  (cytosol)
   Genes: QUT49431.1

13. ATP:2-amino-4-hydroxy-6-hydroxymethyl-7,8-dihydropteridine 6'-pyrophosphotransferase, EC 2.7.6.3
   ATP + 6-hydroxymethyl dihydropterin -> AMP + H+ + 2-Amino-4-hydroxy-6-hydroxymethyl-7-8-dihydropteridinediphosphate  (cytosol)
   Genes: QUT50651.1 or QUT47633.1

14. 7-aminomethyl-7-carbaguanine:NADP+ oxidoreductase, EC 1.7.1.13
   Base Q + 2 NADP <-> 7-Cyano-7-deazaguanine + 2 NADPH + 3 H+  (cytosol)
   Genes: QUT51229.1

Subsystem: Folate biosynthesis